iCN718 strain model 470.2911: GLY transport
Organism: Acinetobacter baumannii strain 470.2911
3 reactions.

1. Glycine transport via ABC system
   ATP C10H12N5O13P3 [cytosol] + Glycine [extracellular space] + H2O [cytosol] => ADP C10H12N5O10P2 [cytosol] + Glycine [cytosol] + H+ [cytosol] + Phosphate [cytosol]

2. Glycine reversible transport via proton symport
   Glycine [extracellular space] + H+ [extracellular space] => Glycine [cytosol] + H+ [cytosol]

3. Glycine transport via sodium symport
   Glycine [extracellular space] + Sodium [extracellular space] => Glycine [cytosol] + Sodium [cytosol]